EMBL GEMs Acetobacterium wieringae DSM 1911: Murein Recycling
Organism: Acetobacterium wieringae DSM 1911
3 reactions and 1 gene.
The model file names no subsystems; reactions are grouped by the subsystem or pathway that their identifiers have in BiGG, VMH, KEGG or MetaCyc, so a group may be only a fragment of its pathway.

1. Murein D,D-endopeptidase (murein5px4p) (periplasm)
   H2O + Two disacharide linked murein units, pentapeptide crosslinked tetrapeptide (A2pm->D-ala) (middle of chain) => Two linked disacharide pentapeptide and tetrapeptide murein units (uncrosslinked, middle of chain)  (periplasm)

2. Murein lytic transglycosylase (murein4p4p) (periplasm)
   Two linked disacharide tetrapeptide murein units (uncrosslinked, middle of chain) => 2 N-Acetyl-D-glucosamine(anhydrous)N-Acetylmuramyl-tetrapeptide  (periplasm)

3. N-Acetyl-D-glucosamine(anhydrous)N-Acetylmuramyl-tetrapeptide amidase (periplasm)
   N-Acetyl-D-glucosamine(anhydrous)N-Acetylmuramyl-tetrapeptide + H2O => L-alanine-D-glutamate-meso-2,6-diaminoheptanedioate-D-alanine + N-Acetyl-D-glucosamine(anhydrous)N-Acetylmuramic acid  (periplasm)
   Genes: WP_070371613.1